Glycerophospholipid metabolism in Campylobacter ureolyticus ACS 301 V Sch3b
Subsystem of AGORA2 Campylobacter ureolyticus ACS 301 V Sch3b, a genome-scale metabolic model of Campylobacter ureolyticus ACS 301 V Sch3b, version 2.01. It holds 93 reactions and 8 genes.

1. S-adenosylhomocysteine nucleosidase, EC 3.2.2.9
   S-Adenosyl-L-homocysteine + H2O -> Adenine + S-Ribosyl-L-homocysteine  (cytosol)

2. 14-methyl-hexa-decanoyl-ACP[acyl-carrier-protein] transferase, EC 2.3.1.180
   14-methyl-hexa-decanoyl-ACP + CoA <-> acyl carrier protein + fa12coa,Anteiso-C17:0 CoA Anteisoheptadecanoyl-CoA  (cytosol)
   Genes: HMPREF9309_RS07660

3. 2-methylbutanoyl-CoA[acyl-carrier-protein] transferase, EC 2.3.1.180
   2-methylbutanoyl-CoA(4-) + acyl carrier protein <-> 2-methylbutanoyl-ACP,2-methylbutyryl-ACP + CoA  (cytosol)
   Genes: HMPREF9309_RS07660

4. 12-methyl-tetra-decanoyl-ACP[acyl-carrier-protein] transferase, EC 2.3.1.180
   12-methyl-tetra-decanoyl-ACP + CoA <-> acyl carrier protein + fa4coa,Anteiso-C15:0 CoA Anteisopentadecanoyl-CoA  (cytosol)
   Genes: HMPREF9309_RS07660

5. 2-methylpropionyl-CoA[acyl-carrier-protein] transferase, EC 2.3.1.180
   acyl carrier protein + isobutyryl-CoA(4-) <-> 2-methylpropionyl-ACP,isobutyryl-ACP + CoA  (cytosol)
   Genes: HMPREF9309_RS07660

6. 14-methyl-pentadecanoyl-ACP[acyl-carrier-protein] transferase, EC 2.3.1.180
   14-methyl-pentadecanoyl-ACP + CoA <-> acyl carrier protein + fa6coa,Iso-C16:0 CoA Isohexadecanoyl-CoA  (cytosol)
   Genes: HMPREF9309_RS07660

7. 15-methyl-hexa-decanoyl-ACP[acyl-carrier-protein] transferase, EC 2.3.1.180
   15-methyl-hexa-decanoyl-ACP + CoA <-> acyl carrier protein + fa11coa, Iso-C17:0 CoA Isoheptadecanoyl-CoA  (cytosol)
   Genes: HMPREF9309_RS07660

8. 13-methyl-tetra-decanoyl-ACP[acyl-carrier-protein] transferase, EC 2.3.1.180
   13-methyl-tetra-decanoyl-ACP + CoA <-> acyl carrier protein + fa3coa,Iso-C15:0 CoA Isopentadecanoyl-CoA  (cytosol)
   Genes: HMPREF9309_RS07660

9. 12-methyl-tridecanoyl-ACP[acyl-carrier-protein] transferase, EC 2.3.1.180
   12-methyl-tridecanoyl-ACP + CoA <-> acyl carrier protein + fa1coa,Iso-C14:0 CoA Isotetradecanoyl-CoA  (cytosol)
   Genes: HMPREF9309_RS07660

10. 3-methylbutanoyl-CoA[acyl-carrier-protein] transferase, EC 2.3.1.180
   acyl carrier protein + Isovaleryl-CoA <-> 3-methylbutanoyl-ACP,isovaleryl-ACP + CoA  (cytosol)
   Genes: HMPREF9309_RS07660

11. hexadecanoyl-ACP[acyl-carrier-protein] transferase, EC 2.3.1.180
   CoA + Palmitoyl-ACP (n-C16:0ACP) <-> acyl carrier protein + Palmitoyl-CoA (n-C16:0CoA)  (cytosol)
   Genes: HMPREF9309_RS07660

12. stearyl-ACP[acyl-carrier-protein] transferase, EC 2.3.1.180
   CoA + Octadecanoyl-ACP (n-C18:0ACP) <-> acyl carrier protein + Stearoyl-CoA (n-C18:0CoA)  (cytosol)
   Genes: HMPREF9309_RS07660

13. tetradecanoyl-ACP[acyl-carrier-protein] transferase, EC 2.3.1.180
   CoA + Myristoyl-ACP (n-C14:0ACP) <-> acyl carrier protein + Tetradecanoyl-CoA (n-C14:0CoA)  (cytosol)
   Genes: HMPREF9309_RS07660

14. myristoyl-1-acylglycerol-3-phosphate O-acyltransferase, EC 2.3.1.51
   1-tetradecanoyl-sn-glycerol 3-phosphate + Tetradecanoyl-CoA (n-C14:0CoA) -> CoA + 1,2-ditetradecanoyl-sn-glycerol 3-phosphate  (cytosol)
   Genes: HMPREF9309_RS00150

15. CDP-diacylglycerol synthetase (n-C14:0), EC 2.7.7.41
   CTP + H+ + 1,2-ditetradecanoyl-sn-glycerol 3-phosphate -> CDP-1,2-ditetradecanoylglycerol + Diphosphate  (cytosol)
   Genes: HMPREF9309_RS03460

16. Phosphatidylglycerol synthase (n-C14:0), EC 2.7.8.5
   CDP-1,2-ditetradecanoylglycerol + Glycerol 3-phosphate -> CMP + H+ + Phosphatidylglycerophosphate (ditetradecanoyl, n-C14:0)  (cytosol)
   Genes: HMPREF9309_RS06390

17. phosphatidylglycerol phosphate phosphatase (n-C14:0), EC 3.1.3.27
   H2O + Phosphatidylglycerophosphate (ditetradecanoyl, n-C14:0) -> Phosphatidylglycerol (ditetradecanoyl, n-C14:0) + phosphate  (cytosol)
   Genes: HMPREF9309_RS07725

18. stearoyl-1-acylglycerol-3-phosphate O-acyltransferase, EC 2.3.1.51
   1-octadecanoyl-sn-glycerol 3-phosphate + Stearoyl-CoA (n-C18:0CoA) -> CoA + 1,2-dioctadecanoyl-sn-glycerol 3-phosphate  (cytosol)
   Genes: HMPREF9309_RS00150

19. CDP-diacylglycerol synthetase (n-C18:0), EC 2.7.7.41
   CTP + H+ + 1,2-dioctadecanoyl-sn-glycerol 3-phosphate -> CDP-1,2-dioctadecanoylglycerol + Diphosphate  (cytosol)
   Genes: HMPREF9309_RS03460

20. Phosphatidylglycerol synthase (n-C18:0), EC 2.7.8.5
   CDP-1,2-dioctadecanoylglycerol + Glycerol 3-phosphate -> CMP + H+ + Phosphatidylglycerophosphate (dioctadecanoyl, n-C18:0)  (cytosol)
   Genes: HMPREF9309_RS06390

21. phosphatidylglycerol phosphate phosphatase (n-C18:0), EC 3.1.3.27
   H2O + Phosphatidylglycerophosphate (dioctadecanoyl, n-C18:0) -> Phosphatidylglycerol (dioctadecanoyl, n-C18:0) + phosphate  (cytosol)
   Genes: HMPREF9309_RS07725

22. stearoyl-cardiolipin synthase, EC 2.7.8.-
   2 Phosphatidylglycerol (dioctadecanoyl, n-C18:0) <-> cardiolipin (tetraoctadecanoyl, n-C18:0) + Glycerol  (cytosol)

23. anteisoheptadecanoyl-cardiolipin synthase, EC 2.7.8.-
   2 Phosphatidylglycerol (14-methyl-hexadecanoyl, anteiso-C17) <-> cardiolipin (14-methyl-hexadecanoyl, anteiso-C17) + Glycerol  (cytosol)

24. isoheptadecanoyl-cardiolipin synthase, EC 2.7.8.-
   2 Phosphatidylglycerol (15-methyl-hexadecanoyl, iso-C17) <-> cardiolipin (15-methyl-hexadecanoyl, iso-C17) + Glycerol  (cytosol)

25. Glycerol Kinase, EC 2.7.1.30
   ATP + Glycerol -> ADP + Glycerol 3-phosphate + H+  (cytosol)

26. glycerol-3-phosphate acyltransferase (C12:0), EC 2.3.1.15
   Dodecanoyl-ACP (n-C12:0ACP) + Glycerol 3-phosphate -> 1-acyl-sn-glycerol 3-phosphate(2-) + acyl carrier protein  (cytosol)
   Genes: HMPREF9309_RS03440 and HMPREF9309_RS01465

27. 1-tetradecanoyl-sn-glycerol 3-phosphate O-acyltransferase (n-C12:0), EC 2.3.1.51
   1-acyl-sn-glycerol 3-phosphate(2-) + Dodecanoyl-ACP (n-C12:0ACP) -> acyl carrier protein + 1,2-didodecanoyl-sn-glycerol 3-phosphate  (cytosol)
   Genes: HMPREF9309_RS00150

28. CDP-diacylglycerol synthetase (n-C12:0), EC 2.7.7.41
   CTP + H+ + 1,2-didodecanoyl-sn-glycerol 3-phosphate -> CDP-1,2-didodecanoylglycerol + Diphosphate  (cytosol)
   Genes: HMPREF9309_RS03460

29. Phosphatidylglycerol synthase (n-C12:0), EC 2.7.8.5
   CDP-1,2-didodecanoylglycerol + Glycerol 3-phosphate -> CMP + H+ + Phosphatidylglycerophosphate (didodecanoyl, n-C12:0)  (cytosol)
   Genes: HMPREF9309_RS06390

30. phosphatidylglycerol phosphate phosphatase (n-C14:0), EC 3.1.3.27
   H2O + Phosphatidylglycerophosphate (didodecanoyl, n-C12:0) -> Phosphatidylglycerol (didodecanoyl, n-C12:0) + phosphate  (cytosol)
   Genes: HMPREF9309_RS07725

31. glycerol-3-phosphate acyltransferase (C14:0), EC 2.3.1.15
   Glycerol 3-phosphate + Myristoyl-ACP (n-C14:0ACP) -> 1-tetradecanoyl-sn-glycerol 3-phosphate + acyl carrier protein  (cytosol)
   Genes: HMPREF9309_RS01465 and HMPREF9309_RS03440

32. 1-tetradecanoyl-sn-glycerol 3-phosphate O-acyltransferase (n-C14:0), EC 2.3.1.51
   1-tetradecanoyl-sn-glycerol 3-phosphate + Myristoyl-ACP (n-C14:0ACP) -> acyl carrier protein + 1,2-ditetradecanoyl-sn-glycerol 3-phosphate  (cytosol)
   Genes: HMPREF9309_RS00150

33. glycerol-3-phosphate acyltransferase (C14:1), EC 2.3.1.15
   Glycerol 3-phosphate + cis-tetradec-7-enoyl-[acyl-carrier protein] (n-C14:1) -> 1-tetradec-7-enoyl-sn-glycerol 3-phosphate + acyl carrier protein  (cytosol)
   Genes: HMPREF9309_RS01465 and HMPREF9309_RS03440

34. 1-tetradec-7-enoyl-sn-glycerol 3-phosphate O-acyltransferase (n-C14:1), EC 2.3.1.51
   1-tetradec-7-enoyl-sn-glycerol 3-phosphate + cis-tetradec-7-enoyl-[acyl-carrier protein] (n-C14:1) -> acyl carrier protein + 1,2-ditetradec-7-enoyl-sn-glycerol 3-phosphate  (cytosol)
   Genes: HMPREF9309_RS00150

35. CDP-diacylglycerol synthetase (n-C14:1), EC 2.7.7.41
   CTP + H+ + 1,2-ditetradec-7-enoyl-sn-glycerol 3-phosphate -> CDP-1,2-ditetradec-7-enoylglycerol + Diphosphate  (cytosol)
   Genes: HMPREF9309_RS03460

36. Phosphatidylglycerol synthase (n-C14:1), EC 2.7.8.5
   CDP-1,2-ditetradec-7-enoylglycerol + Glycerol 3-phosphate -> CMP + H+ + Phosphatidylglycerophosphate (ditetradec-7-enoyl, n-C14:1)  (cytosol)
   Genes: HMPREF9309_RS06390

37. phosphatidylglycerol phosphate phosphatase (n-C14:1), EC 3.1.3.27
   H2O + Phosphatidylglycerophosphate (ditetradec-7-enoyl, n-C14:1) -> Phosphatidylglycerol (ditetradec-7-enoyl, n-C14:1) + phosphate  (cytosol)
   Genes: HMPREF9309_RS07725

38. glycerol-3-phosphate acyltransferase (C16:0), EC 2.3.1.15
   Glycerol 3-phosphate + Palmitoyl-ACP (n-C16:0ACP) -> 1-hexadecanoyl-sn-glycerol 3-phosphate + acyl carrier protein  (cytosol)
   Genes: HMPREF9309_RS03440 and HMPREF9309_RS01465

39. palmitoyl-1-acylglycerol-3-phosphate O-acyltransferase, EC 2.3.1.51
   1-hexadecanoyl-sn-glycerol 3-phosphate + Palmitoyl-CoA (n-C16:0CoA) -> CoA + 1,2-dihexadecanoyl-sn-glycerol 3-phosphate  (cytosol)
   Genes: HMPREF9309_RS00150

40. CDP-diacylglycerol synthetase (n-C16:0), EC 2.7.7.41
   CTP + H+ + 1,2-dihexadecanoyl-sn-glycerol 3-phosphate -> CDP-1,2-dihexadecanoylglycerol + Diphosphate  (cytosol)
   Genes: HMPREF9309_RS03460

41. Phosphatidylglycerol synthase (n-C16:0), EC 2.7.8.5
   CDP-1,2-dihexadecanoylglycerol + Glycerol 3-phosphate -> CMP + H+ + Phosphatidylglycerophosphate (dihexadecanoyl, n-C16:0)  (cytosol)
   Genes: HMPREF9309_RS06390

42. phosphatidylglycerol phosphate phosphatase (n-C16:0), EC 3.1.3.27
   H2O + Phosphatidylglycerophosphate (dihexadecanoyl, n-C16:0) -> Phosphatidylglycerol (dihexadecanoyl, n-C16:0) + phosphate  (cytosol)
   Genes: HMPREF9309_RS07725

43. 1-hexadecanoyl-sn-glycerol 3-phosphate O-acyltransferase (n-C16:0), EC 2.3.1.51
   1-hexadecanoyl-sn-glycerol 3-phosphate + Palmitoyl-ACP (n-C16:0ACP) -> acyl carrier protein + 1,2-dihexadecanoyl-sn-glycerol 3-phosphate  (cytosol)
   Genes: HMPREF9309_RS00150

44. glycerol-3-phosphate acyltransferase (C16:1), EC 2.3.1.15
   Glycerol 3-phosphate + cis-hexadec-9-enoyl-[acyl-carrier protein] (n-C16:1) -> 1-hexadec-9-enoyl-sn-glycerol 3-phosphate + acyl carrier protein  (cytosol)
   Genes: HMPREF9309_RS03440 and HMPREF9309_RS01465

45. 1-hexadec-7-enoyl-sn-glycerol 3-phosphate O-acyltransferase (n-C16:1), EC 2.3.1.51
   1-hexadec-9-enoyl-sn-glycerol 3-phosphate + cis-hexadec-9-enoyl-[acyl-carrier protein] (n-C16:1) -> acyl carrier protein + 1,2-dihexadec-9-enoyl-sn-glycerol 3-phosphate  (cytosol)
   Genes: HMPREF9309_RS00150

46. CDP-diacylglycerol synthetase (n-C16:1), EC 2.7.7.41
   CTP + H+ + 1,2-dihexadec-9-enoyl-sn-glycerol 3-phosphate -> CDP-1,2-dihexadec-9-enoylglycerol + Diphosphate  (cytosol)
   Genes: HMPREF9309_RS03460

47. Phosphatidylglycerol synthase (n-C16:1), EC 2.7.8.5
   CDP-1,2-dihexadec-9-enoylglycerol + Glycerol 3-phosphate -> CMP + H+ + Phosphatidylglycerophosphate (dihexadec-9-enoyl, n-C16:1)  (cytosol)
   Genes: HMPREF9309_RS06390

48. phosphatidylglycerol phosphate phosphatase (n-C16:1), EC 3.1.3.27
   H2O + Phosphatidylglycerophosphate (dihexadec-9-enoyl, n-C16:1) -> Phosphatidylglycerol (dihexadec-9-enoyl, n-C16:1) + phosphate  (cytosol)
   Genes: HMPREF9309_RS07725

49. glycerol-3-phosphate acyltransferase (C18:0), EC 2.3.1.15
   Glycerol 3-phosphate + Octadecanoyl-ACP (n-C18:0ACP) -> 1-octadecanoyl-sn-glycerol 3-phosphate + acyl carrier protein  (cytosol)
   Genes: HMPREF9309_RS01465 and HMPREF9309_RS03440

50. 1-octadecanoyl-sn-glycerol 3-phosphate O-acyltransferase (n-C18:0), EC 2.3.1.51
   1-octadecanoyl-sn-glycerol 3-phosphate + Octadecanoyl-ACP (n-C18:0ACP) -> acyl carrier protein + 1,2-dioctadecanoyl-sn-glycerol 3-phosphate  (cytosol)
   Genes: HMPREF9309_RS00150

51. glycerol-3-phosphate acyltransferase (C18:1), EC 2.3.1.15
   Glycerol 3-phosphate + cis-octadec-11-enoyl-[acyl-carrier protein] (n-C18:1) -> 1-octadec-11-enoyl-sn-glycerol 3-phosphate + acyl carrier protein  (cytosol)
   Genes: HMPREF9309_RS01465 and HMPREF9309_RS03440

52. 1-octadec-7-enoyl-sn-glycerol 3-phosphate O-acyltransferase (n-C18:1), EC 2.3.1.51
   1-octadec-11-enoyl-sn-glycerol 3-phosphate + cis-octadec-11-enoyl-[acyl-carrier protein] (n-C18:1) -> acyl carrier protein + 1,2-dioctadec-11-enoyl-sn-glycerol 3-phosphate  (cytosol)
   Genes: HMPREF9309_RS00150

53. CDP-diacylglycerol synthetase (n-C18:1), EC 2.7.7.41
   CTP + H+ + 1,2-dioctadec-11-enoyl-sn-glycerol 3-phosphate -> CDP-1,2-dioctadec-11-enoylglycerol + Diphosphate  (cytosol)
   Genes: HMPREF9309_RS03460

54. Phosphatidylglycerol synthase (n-C18:1), EC 2.7.8.5
   CDP-1,2-dioctadec-11-enoylglycerol + Glycerol 3-phosphate -> CMP + H+ + Phosphatidylglycerophosphate (dioctadec-11-enoyl, n-C18:1)  (cytosol)
   Genes: HMPREF9309_RS06390

55. phosphatidylglycerol phosphate phosphatase (n-C18:1), EC 3.1.3.27
   H2O + Phosphatidylglycerophosphate (dioctadec-11-enoyl, n-C18:1) -> Phosphatidylglycerol (dioctadec-11-enoyl, n-C18:1) + phosphate  (cytosol)
   Genes: HMPREF9309_RS07725

56. anteisopentadecanoyl-glycerol-3-phosphate O-acyltransferase, EC 2.3.1.15
   fa4coa,Anteiso-C15:0 CoA Anteisopentadecanoyl-CoA + Glycerol 3-phosphate + H+ -> 1-anteisopentadecanoyl-sn-glycerol 3-phosphate (12-methyl-tetradecanoyl, anteiso-C15) + CoA  (cytosol)
   Genes: HMPREF9309_RS03440 and HMPREF9309_RS01465

57. anteisopentadecanoyl-1-acylglycerol-3-phosphate O-acyltransferase, EC 2.3.1.51
   1-anteisopentadecanoyl-sn-glycerol 3-phosphate (12-methyl-tetradecanoyl, anteiso-C15) + fa4coa,Anteiso-C15:0 CoA Anteisopentadecanoyl-CoA -> CoA + H+ + 1,2-dianteisopentadecanoyl-sn-glycerol 3-phosphate (12-methyl-tetradecanoyl, anteiso-C15)  (cytosol)
   Genes: HMPREF9309_RS00150

58. anteisopentadecanoyl-phosphatidate cytidylyltransferase, EC 2.7.7.41
   CTP + H+ + 1,2-dianteisopentadecanoyl-sn-glycerol 3-phosphate (12-methyl-tetradecanoyl, anteiso-C15) -> CDP-1,2-dianteisopentadecanoylglycerol (12-methyl-tetradecanoyl, anteiso-C15) + Diphosphate  (cytosol)
   Genes: HMPREF9309_RS03460

59. anteisopentadecanoyl-CDPdiacylglycerolsn-glycerol-3-phosphate 3-phosphatidyltransferase, EC 2.7.8.5
   CDP-1,2-dianteisopentadecanoylglycerol (12-methyl-tetradecanoyl, anteiso-C15) + Glycerol 3-phosphate -> CMP + H+ + Phosphatidylglycerophosphate (12-methyl-tetradecanoyl, anteiso-C15)  (cytosol)
   Genes: HMPREF9309_RS06390

60. anteisopentadecanoyl-Phosphatidylglycerophosphate phosphohydrolase, EC 3.1.3.27
   H2O + Phosphatidylglycerophosphate (12-methyl-tetradecanoyl, anteiso-C15) -> Phosphatidylglycerol (12-methyl-tetradecanoyl, anteiso-C15) + phosphate  (cytosol)
   Genes: HMPREF9309_RS07725

61. anteisoheptadecanoyl-glycerol-3-phosphate O-acyltransferase, EC 2.3.1.15
   fa12coa,Anteiso-C17:0 CoA Anteisoheptadecanoyl-CoA + Glycerol 3-phosphate -> 1-anteisoheptadecanoyl-sn-glycerol 3-phosphate (14-methyl-hexadecanoyl, anteiso-C17) + CoA  (cytosol)
   Genes: HMPREF9309_RS03440 and HMPREF9309_RS01465

62. anteisoheptadecanoyl-1-acylglycerol-3-phosphate O-acyltransferase, EC 2.3.1.51
   1-anteisoheptadecanoyl-sn-glycerol 3-phosphate (14-methyl-hexadecanoyl, anteiso-C17) + fa12coa,Anteiso-C17:0 CoA Anteisoheptadecanoyl-CoA -> CoA + 1,2-dianteisoheptadecanoyl-sn-glycerol 3-phosphate (14-methyl-hexadecanoyl, anteiso-C17)  (cytosol)
   Genes: HMPREF9309_RS00150

63. anteisoheptadecanoyl-phosphatidate cytidylyltransferase, EC 2.7.7.41
   CTP + H+ + 1,2-dianteisoheptadecanoyl-sn-glycerol 3-phosphate (14-methyl-hexadecanoyl, anteiso-C17) -> CDP-1,2-dianteisoheptadecanoylglycerol (14-methyl-hexadecanoyl, anteiso-C17) + Diphosphate  (cytosol)
   Genes: HMPREF9309_RS03460

64. anteisoheptadecanoyl-CDPdiacylglycerolsn-glycerol-3-phosphate 3-phosphatidyltransferase, EC 2.7.8.5
   CDP-1,2-dianteisoheptadecanoylglycerol (14-methyl-hexadecanoyl, anteiso-C17) + Glycerol 3-phosphate -> CMP + H+ + Phosphatidylglycerophosphate (14-methyl-hexadecanoyl, anteiso-C17)  (cytosol)
   Genes: HMPREF9309_RS06390

65. anteisoheptadecanoyl-Phosphatidylglycerophosphate phosphohydrolase, EC 3.1.3.27
   H2O + Phosphatidylglycerophosphate (14-methyl-hexadecanoyl, anteiso-C17) -> Phosphatidylglycerol (14-methyl-hexadecanoyl, anteiso-C17) + phosphate  (cytosol)
   Genes: HMPREF9309_RS07725

66. anteisoheptadecanoyl-CDPdiacylglycerol-serine O-phosphatidyltransferase, EC 2.7.8.8
   CDP-1,2-dianteisoheptadecanoylglycerol (14-methyl-hexadecanoyl, anteiso-C17) + L-serine -> CMP + H+ + Phosphatidylserine (14-methyl-hexadecanoyl, anteiso-C17)  (cytosol)

67. anteisoheptadecanoyl-phosphatidylserine decarboxylase, EC 4.1.1.65
   H+ + Phosphatidylserine (14-methyl-hexadecanoyl, anteiso-C17) -> CO2 + Phosphatidylethanolamine (14-methyl-hexadecanoyl, anteiso-C17)  (cytosol)

68. isotetradecanoyl-glycerol-3-phosphate O-acyltransferase, EC 2.3.1.15
   Glycerol 3-phosphate + H+ + fa1coa,Iso-C14:0 CoA Isotetradecanoyl-CoA -> 1-isotetradecanoyl-sn-glycerol 3-phosphate (12-methyl-tridecanoyl, iso-C14) + CoA  (cytosol)
   Genes: HMPREF9309_RS01465 and HMPREF9309_RS03440

69. isotetradecanoyl-1-acylglycerol-3-phosphate O-acyltransferase, EC 2.3.1.51
   1-isotetradecanoyl-sn-glycerol 3-phosphate (12-methyl-tridecanoyl, iso-C14) + fa1coa,Iso-C14:0 CoA Isotetradecanoyl-CoA -> CoA + H+ + 1,2-diisotetradecanoyl-sn-glycerol 3-phosphate (12-methyl-tridecanoyl, iso-C14)  (cytosol)
   Genes: HMPREF9309_RS00150

70. isotetradecanoyl-phosphatidate cytidylyltransferase, EC 2.7.7.41
   CTP + H+ + 1,2-diisotetradecanoyl-sn-glycerol 3-phosphate (12-methyl-tridecanoyl, iso-C14) -> CDP-1,2-diisotetradecanoylglycerol (12-methyl-tridecanoyl, iso-C14) + Diphosphate  (cytosol)
   Genes: HMPREF9309_RS03460

71. isotetradecanoyl-CDPdiacylglycerolsn-glycerol-3-phosphate 3-phosphatidyltransferase, EC 2.7.8.5
   CDP-1,2-diisotetradecanoylglycerol (12-methyl-tridecanoyl, iso-C14) + Glycerol 3-phosphate -> CMP + H+ + Phosphatidylglycerophosphate (12-methyltridecanoyl, iso-C14)  (cytosol)
   Genes: HMPREF9309_RS06390

72. isotetradecanoyl-Phosphatidylglycerophosphate phosphohydrolase, EC 3.1.3.27
   H2O + Phosphatidylglycerophosphate (12-methyltridecanoyl, iso-C14) -> Phosphatidylglycerol (12-methyltridecanoyl, iso-C14) + phosphate  (cytosol)
   Genes: HMPREF9309_RS07725

73. isopentadecanoyl-glycerol-3-phosphate O-acyltransferase, EC 2.3.1.15
   Glycerol 3-phosphate + H+ + fa3coa,Iso-C15:0 CoA Isopentadecanoyl-CoA -> 1-isopentadecanoyl-sn-glycerol 3-phosphate (13-methyl-tetradecanoyl, iso-C15) + CoA  (cytosol)
   Genes: HMPREF9309_RS03440 and HMPREF9309_RS01465

74. isopentadecanoyl-1-acylglycerol-3-phosphate O-acyltransferase, EC 2.3.1.51
   1-isopentadecanoyl-sn-glycerol 3-phosphate (13-methyl-tetradecanoyl, iso-C15) + fa3coa,Iso-C15:0 CoA Isopentadecanoyl-CoA -> CoA + H+ + 1,2-diisopentadecanoyl-sn-glycerol 3-phosphate (13-methyl-tetradecanoyl, iso-C15)  (cytosol)
   Genes: HMPREF9309_RS00150

75. isopentadecanoyl-phosphatidate cytidylyltransferase, EC 2.7.7.41
   CTP + H+ + 1,2-diisopentadecanoyl-sn-glycerol 3-phosphate (13-methyl-tetradecanoyl, iso-C15) -> CDP-1,2-diisopentadecanoylglycerol (13-methyl-tetradecanoyl, iso-C15) + Diphosphate  (cytosol)
   Genes: HMPREF9309_RS03460

76. isopentadecanoyl-CDPdiacylglycerolsn-glycerol-3-phosphate 3-phosphatidyltransferase, EC 2.7.8.5
   CDP-1,2-diisopentadecanoylglycerol (13-methyl-tetradecanoyl, iso-C15) + Glycerol 3-phosphate -> CMP + H+ + Phosphatidylglycerophosphate (13-methyltetradecanoyl, iso-C15)  (cytosol)
   Genes: HMPREF9309_RS06390

77. isopentadecanoyl-Phosphatidylglycerophosphate phosphohydrolase, EC 3.1.3.27
   H2O + Phosphatidylglycerophosphate (13-methyltetradecanoyl, iso-C15) -> Phosphatidylglycerol (13-methyltetradecanoyl, iso-C15) + phosphate  (cytosol)
   Genes: HMPREF9309_RS07725

78. isohexadecanoyl-glycerol-3-phosphate O-acyltransferase, EC 2.3.1.15
   Glycerol 3-phosphate + H+ + fa6coa,Iso-C16:0 CoA Isohexadecanoyl-CoA -> 1-isohexadecanoyl-sn-glycerol 3-phosphate (14-methyl-pentadecanoyl, iso-C16) + CoA  (cytosol)
   Genes: HMPREF9309_RS03440 and HMPREF9309_RS01465

79. isohexadecanoyl-1-acylglycerol-3-phosphate O-acyltransferase, EC 2.3.1.51
   1-isohexadecanoyl-sn-glycerol 3-phosphate (14-methyl-pentadecanoyl, iso-C16) + fa6coa,Iso-C16:0 CoA Isohexadecanoyl-CoA -> CoA + H+ + 1,2-diisohexadecanoyl-sn-glycerol 3-phosphate (14-methyl-pentadecanoyl, iso-C16)  (cytosol)
   Genes: HMPREF9309_RS00150

80. isohexadecanoyl-phosphatidate cytidylyltransferase, EC 2.7.7.41
   CTP + H+ + 1,2-diisohexadecanoyl-sn-glycerol 3-phosphate (14-methyl-pentadecanoyl, iso-C16) -> CDP-1,2-diisohexadecanoylglycerol (14-methyl-pentadecanoyl, iso-C16) + Diphosphate  (cytosol)
   Genes: HMPREF9309_RS03460

81. isohexadecanoyl-CDPdiacylglycerolsn-glycerol-3-phosphate 3-phosphatidyltransferase, EC 2.7.8.5
   CDP-1,2-diisohexadecanoylglycerol (14-methyl-pentadecanoyl, iso-C16) + Glycerol 3-phosphate -> CMP + H+ + Phosphatidylglycerophosphate (14-methylpentadecanoyl, iso-C16)  (cytosol)
   Genes: HMPREF9309_RS06390

82. isohexadecanoyl-Phosphatidylglycerophosphate phosphohydrolase, EC 3.1.3.27
   H2O + Phosphatidylglycerophosphate (14-methylpentadecanoyl, iso-C16) -> Phosphatidylglycerol (14-methylpentadecanoyl, iso-C16) + phosphate  (cytosol)
   Genes: HMPREF9309_RS07725

83. isoheptadecanoyl-glycerol-3-phosphate O-acyltransferase, EC 2.3.1.15
   Glycerol 3-phosphate + fa11coa, Iso-C17:0 CoA Isoheptadecanoyl-CoA -> 1-isoheptadecanoyl-sn-glycerol 3-phosphate (15-methyl-hexadecanoyl, iso-C17) + CoA  (cytosol)
   Genes: HMPREF9309_RS03440 and HMPREF9309_RS01465

84. isoheptadecanoyl-1-acylglycerol-3-phosphate O-acyltransferase, EC 2.3.1.51
   1-isoheptadecanoyl-sn-glycerol 3-phosphate (15-methyl-hexadecanoyl, iso-C17) + fa11coa, Iso-C17:0 CoA Isoheptadecanoyl-CoA -> CoA + 1,2-diisoheptadecanoyl-sn-glycerol 3-phosphate (15-methyl-hexadecanoyl, iso-C17)  (cytosol)
   Genes: HMPREF9309_RS00150

85. isoheptadecanoyl-phosphatidate cytidylyltransferase, EC 2.7.7.41
   CTP + H+ + 1,2-diisoheptadecanoyl-sn-glycerol 3-phosphate (15-methyl-hexadecanoyl, iso-C17) -> CDP-1,2-diisoheptadecanoylglycerol (15-methyl-hexadecanoyl, iso-C17) + Diphosphate  (cytosol)
   Genes: HMPREF9309_RS03460

86. isoheptadecanoyl-CDPdiacylglycerolsn-glycerol-3-phosphate 3-phosphatidyltransferase, EC 2.7.8.5
   CDP-1,2-diisoheptadecanoylglycerol (15-methyl-hexadecanoyl, iso-C17) + Glycerol 3-phosphate -> CMP + H+ + Phosphatidylglycerophosphate (15-methyl-hexadecanoyl, iso-C17)  (cytosol)
   Genes: HMPREF9309_RS06390

87. isoheptadecanoyl-Phosphatidylglycerophosphate phosphohydrolase, EC 3.1.3.27
   H2O + Phosphatidylglycerophosphate (15-methyl-hexadecanoyl, iso-C17) -> Phosphatidylglycerol (15-methyl-hexadecanoyl, iso-C17) + phosphate  (cytosol)
   Genes: HMPREF9309_RS07725

88. isoheptadecanoyl-CDPdiacylglycerol-serine O-phosphatidyltransferase, EC 2.7.8.8
   CDP-1,2-diisoheptadecanoylglycerol (15-methyl-hexadecanoyl, iso-C17) + L-serine -> CMP + H+ + Phosphatidylserine (15-methyl-hexadecanoyl, iso-C17)  (cytosol)

89. isoheptadecanoyl-phosphatidylserine decarboxylase, EC 4.1.1.65
   H+ + Phosphatidylserine (15-methyl-hexadecanoyl, iso-C17) -> CO2 + Phosphatidylethanolamine (15-methyl-hexadecanoyl, iso-C17)  (cytosol)

90. Glycerol-3-Phosphate Dehydrogenase (NAD), EC 1.1.1.94
   Glycerol 3-phosphate + NAD+ <-> Dihydroxyacetone phosphate + H+ + NADH  (cytosol)
   Genes: HMPREF9309_RS06970

91. glycerol-3-phosphate dehydrogenase (NADP), EC 1.1.1.94
   Glycerol 3-phosphate + NADP+ -> Dihydroxyacetone phosphate + H+ + NADPH  (cytosol)
   Genes: HMPREF9309_RS06970

92. Phosphatidylserine syntase (n-C18:0), EC 2.7.8.8
   CDP-1,2-dioctadecanoylglycerol + L-serine -> CMP + H+ + phosphatidylserine (dioctadecanoyl, n-C18:0)  (cytosol)

93. Phosphatidylserine decarboxylase (n-C18:0), EC 4.1.1.65
   H+ + phosphatidylserine (dioctadecanoyl, n-C18:0) -> CO2 + phosphatidylethanolamine (dioctadecanoyl, n-C18:0)  (cytosol)